One subsystem of Skeletal Muscle ['T3(81437)'] (ACabbia/tissueModels-distance), a genome-scale metabolic model of an organism or community that the file does not name: 80 reactions and 6 genes.
The model file names no subsystems; reactions are grouped by the subsystem or pathway that their identifiers have in BiGG, VMH, KEGG or MetaCyc, so a group may be only a fragment of its pathway.

- (R)-carnitine + propionyl-CoA(4-) <-> coenzyme A(4-) + O-propanoylcarnitine in the peroxisome. carnitine O-aceyltransferase, peroxisomal, encoded by HGNC:2342.
- O-propanoylcarnitine [peroxisome] -> O-propanoylcarnitine [cytoplasm]. transport into the cytosol from peroxisome (carnitine), no gene assigned.
- O-propanoylcarnitine [cytoplasm] -> O-propanoylcarnitine [mitochondrion]. transport into the mitochondria from cytosol (carnitine), encoded by HGNC:1421.
- coenzyme A(4-) + O-propanoylcarnitine <-> (R)-carnitine + propionyl-CoA(4-) in the mitochondrion. carnitine O-aceyltransferase, mitochondrial, encoded by HGNC:2342.
- coenzyme A(4-) + 2,6 dimethylheptanoyl carnitine <-> (R)-carnitine + 2,6-dimethylheptanoyl-CoA(4-) in the mitochondrion. 2,6 dimethylheptanoly CoA carnitine transferase, no gene assigned.
- arachidyl carnitine [cytoplasm] + (R)-carnitine [mitochondrion] -> arachidyl carnitine [mitochondrion] + (R)-carnitine [cytoplasm]. carnitine/acylcarnitine translocase, encoded by HGNC:1421.
- arachidyl carnitine + coenzyme A(4-) -> icosanoyl-CoA + (R)-carnitine in the mitochondrion. carnitine acyltransferase II, encoded by HGNC:2330.
- (R)-carnitine [mitochondrion] + O-palmitoyl-L-carnitine [cytoplasm] -> (R)-carnitine [cytoplasm] + O-palmitoyl-L-carnitine [mitochondrion]. carnitine/acylcarnitine translocase, encoded by HGNC:1421.
- (7Z,10Z,13Z,16Z)-docosatetraenoyl-CoA(4-) + (R)-carnitine -> Adrenyl carnitine + coenzyme A(4-) in the cytoplasm. carnitine O-palmitoyltransferase, encoded by HGNC:18540 or HGNC:2328 or HGNC:2329.
- Adrenyl carnitine [cytoplasm] -> Adrenyl carnitine [mitochondrion]. transport into the mitochondria (carnitine), encoded by HGNC:1421.
- Adrenyl carnitine + coenzyme A(4-) -> (7Z,10Z,13Z,16Z)-docosatetraenoyl-CoA(4-) + (R)-carnitine in the mitochondrion. carnitine transferase, encoded by HGNC:2330.
- (R)-carnitine [mitochondrion] + stearoylcarnitine [cytoplasm] -> (R)-carnitine [cytoplasm] + stearoylcarnitine [mitochondrion]. carnitine/acylcarnitine translocase, encoded by HGNC:1421.
- icosanoyl-CoA + (R)-carnitine -> arachidyl carnitine + coenzyme A(4-) in the cytoplasm. carnitine acyltransferase I, encoded by HGNC:18540 or HGNC:2328 or HGNC:2329.
- acetyl-CoA(4-) + (R)-carnitine <-> O-acetyl-L-carnitine + coenzyme A(4-) in the cytoplasm. carnitine O-acetyltransferase (EC 2.3.1.7), encoded by HGNC:2342.
- (R)-carnitine + 4,8 dimethylnonanoyl-CoA <-> coenzyme A(4-) + O-(4,8-dimethylnonanoyl)carnitine in the cytoplasm. DMNONCOACRNCPT1, no gene assigned.
- O-(4,8-dimethylnonanoyl)carnitine [cytoplasm] <-> O-(4,8-dimethylnonanoyl)carnitine [mitochondrion]. 4,8 dimethylnonanoyl carnitine transport (mitochondria), no gene assigned.
- (R)-carnitine + palmitoyl-CoA(4-) -> coenzyme A(4-) + O-palmitoyl-L-carnitine in the cytoplasm. carnitine acyltransferase I (EC 2.3.1.21), encoded by HGNC:18540 or HGNC:2328 or HGNC:2329.
- (R)-carnitine + (E)-hexadec-2-enoyl-CoA(4-) -> coenzyme A(4-) + O-palmitoleoylcarnitine in the cytoplasm. production of palmitoleoylcarnitine, encoded by HGNC:18540 or HGNC:2328 or HGNC:2329.
- O-palmitoleoylcarnitine [cytoplasm] -> O-palmitoleoylcarnitine [mitochondrion]. C161 transport into the mitochondria, encoded by HGNC:1421.
- coenzyme A(4-) + O-palmitoleoylcarnitine -> (R)-carnitine + (E)-hexadec-2-enoyl-CoA(4-) in the mitochondrion. transport of Hexadecenoyl-CoA into mitochondrial matrix, encoded by HGNC:2330.
- (R)-carnitine [mitochondrion] + O-tetradecanoyl-L-carnitine [cytoplasm] -> (R)-carnitine [cytoplasm] + O-tetradecanoyl-L-carnitine [mitochondrion]. carnitine/acylcarnitine translocase, encoded by HGNC:1421.
- (R)-carnitine + (E)-hexadec-2-enoyl-CoA(4-) -> coenzyme A(4-) + trans-Hexadec-2-enoyl carnitine in the cytoplasm. carnitine O-palmitoyltransferase, encoded by HGNC:18540 or HGNC:2328 or HGNC:2329.
- trans-Hexadec-2-enoyl carnitine [cytoplasm] -> trans-Hexadec-2-enoyl carnitine [mitochondrion]. C161 transport into the mitochondria, encoded by HGNC:1421.
- coenzyme A(4-) + trans-Hexadec-2-enoyl carnitine -> (R)-carnitine + (E)-hexadec-2-enoyl-CoA(4-) in the mitochondrion. C161 transport into the mitochondria, encoded by HGNC:2330.
- (R)-carnitine + stearoyl-CoA(4-) -> coenzyme A(4-) + stearoylcarnitine in the cytoplasm. carnitine acyltransferase I, encoded by HGNC:18540 or HGNC:2328 or HGNC:2329.
- (R)-carnitine + oleoyl-CoA(4-) -> coenzyme A(4-) + (9E)-octadec-9-enoylcarnitine in the cytoplasm. transport of Octadecenoyl-CoA into mitochondrial matrix, encoded by HGNC:18540 or HGNC:2329 or HGNC:2328 or HGNC:2329 or HGNC:2329 or HGNC:2329.
- (9E)-octadec-9-enoylcarnitine [cytoplasm] -> (9E)-octadec-9-enoylcarnitine [mitochondrion]. transport into the mitochondria (carnitine), encoded by HGNC:1421.
- coenzyme A(4-) + (9E)-octadec-9-enoylcarnitine -> (R)-carnitine + oleoyl-CoA(4-) in the mitochondrion. transport of Octadecenoyl-CoA into mitochondrial matrix, encoded by HGNC:2330.
- coenzyme A(4-) + (9E)-octadec-9-enoylcarnitine -> (R)-carnitine + trans-2-octadecenoyl-CoA in the mitochondrion. carnitine transferase, encoded by HGNC:2330.
- arachidonoyl-CoA(4-) + (R)-carnitine -> C20:4 carnitine + coenzyme A(4-) in the cytoplasm. carnitine C20:4 transferase, encoded by HGNC:18540 or HGNC:2328 or HGNC:2329.
- C20:4 carnitine [cytoplasm] -> C20:4 carnitine [mitochondrion]. arachidonic acid transport into the mitochondria, encoded by HGNC:1421.
- C20:4 carnitine + coenzyme A(4-) -> arachidonoyl-CoA(4-) + (R)-carnitine in the mitochondrion. arachidonic acid transport into the mitochondria, encoded by HGNC:2330.
- docosahexaenoyl-CoA(4-) + (R)-carnitine -> cervonyl carnitine + coenzyme A(4-) in the cytoplasm. carnitine C22:6 transferase, encoded by HGNC:18540 or HGNC:2328 or HGNC:2329.
- cervonyl carnitine [cytoplasm] -> cervonyl carnitine [mitochondrion]. C226 transport into the mitochondria, no gene assigned.
- cervonyl carnitine + coenzyme A(4-) -> docosahexaenoyl-CoA(4-) + (R)-carnitine in the mitochondrion. C226 transport into the mitochondria, encoded by HGNC:2330.
- (R)-carnitine + docosa-4,7,10,13,16-pentaenoyl coenzyme A -> coenzyme A(4-) + docosa-4,7,10,13,16-pentaenoyl carnitine in the cytoplasm. carnitine O-palmitoyltransferase, encoded by HGNC:18540 or HGNC:2328 or HGNC:2329.
- docosa-4,7,10,13,16-pentaenoyl carnitine [cytoplasm] -> docosa-4,7,10,13,16-pentaenoyl carnitine [mitochondrion]. transport into the mitochondria (carnitine), encoded by HGNC:1421.
- coenzyme A(4-) + docosa-4,7,10,13,16-pentaenoyl carnitine -> (R)-carnitine + docosa-4,7,10,13,16-pentaenoyl coenzyme A in the mitochondrion. carnitine transferase, encoded by HGNC:2330.
- (R)-carnitine + all-cis-icosa-8,11,14-trienoyl-CoA -> coenzyme A(4-) + dihomo-gamma-linolenyl carnitine in the cytoplasm. carnitine O-palmitoyltransferase, encoded by HGNC:18540 or HGNC:2328 or HGNC:2329.
- dihomo-gamma-linolenyl carnitine [cytoplasm] -> dihomo-gamma-linolenyl carnitine [mitochondrion]. transport into the mitochondria (carnitine), encoded by HGNC:1421.
- coenzyme A(4-) + dihomo-gamma-linolenyl carnitine -> (R)-carnitine + all-cis-icosa-8,11,14-trienoyl-CoA in the mitochondrion. carnitine transferase, encoded by HGNC:2330.
- (R)-carnitine + (8Z,11Z,14Z,17Z)-icosatetraenoyl-CoA(4-) -> coenzyme A(4-) + Eicosatetranoyl carnitine in the cytoplasm. carnitine O-palmitoyltransferase, encoded by HGNC:18540 or HGNC:2328 or HGNC:2329.
- Eicosatetranoyl carnitine [cytoplasm] -> Eicosatetranoyl carnitine [mitochondrion]. transport into the mitochondria (carnitine), encoded by HGNC:1421.
- coenzyme A(4-) + Eicosatetranoyl carnitine -> (R)-carnitine + (8Z,11Z,14Z,17Z)-icosatetraenoyl-CoA(4-) in the mitochondrion. carnitine transferase, encoded by HGNC:2330.
- (R)-carnitine + trans-2-octadecenoyl-CoA -> coenzyme A(4-) + (9E)-octadec-9-enoylcarnitine in the cytoplasm. carnitine O-palmitoyltransferase, encoded by HGNC:18540 or HGNC:2328 or HGNC:2329.
- (R)-carnitine + heptadecanoyl coa -> coenzyme A(4-) + heptadecanoyl carnitine in the cytoplasm. carnitine fatty-acyl transferase, encoded by HGNC:18540 or HGNC:2328 or HGNC:2329.
- heptadecanoyl carnitine [cytoplasm] -> heptadecanoyl carnitine [mitochondrion]. heptadecanoate transport into the mitochondria, encoded by HGNC:1421.
- coenzyme A(4-) + heptadecanoyl carnitine -> (R)-carnitine + heptadecanoyl coa in the mitochondrion. heptadecanoate transport into the mitochondria, encoded by HGNC:2330.
- (R)-carnitine + linoelaidyl coenzyme A -> coenzyme A(4-) + O-linoelaidylcarnitine in the cytoplasm. carnitine O-palmitoyltransferase, encoded by HGNC:18540 or HGNC:2328 or HGNC:2329.
- O-linoelaidylcarnitine [cytoplasm] -> O-linoelaidylcarnitine [mitochondrion]. transport into the mitochondria (carnitine), encoded by HGNC:1421.
- coenzyme A(4-) + O-linoelaidylcarnitine -> (R)-carnitine + linoelaidyl coenzyme A in the mitochondrion. carnitine transferase, encoded by HGNC:2330.
- (R)-carnitine + linoleoyl-CoA -> coenzyme A(4-) + O-linoleoylcarnitine in the cytoplasm. carnitine O-palmitoyltransferase, encoded by HGNC:18540 or HGNC:2328 or HGNC:2329.
- O-linoleoylcarnitine [cytoplasm] -> O-linoleoylcarnitine [mitochondrion]. transport into the mitochondria (carnitine), no gene assigned.
- coenzyme A(4-) + O-linoleoylcarnitine -> (R)-carnitine + linoleoyl-CoA in the mitochondrion. carnitine transferase, encoded by HGNC:2330.
- (R)-carnitine + alpha-linolenoyl-CoA -> coenzyme A(4-) + alpha-linolenyl carnitine in the cytoplasm. carnitine O-palmitoyltransferase, encoded by HGNC:18540 or HGNC:2328 or HGNC:2329.
- alpha-linolenyl carnitine [cytoplasm] -> alpha-linolenyl carnitine [mitochondrion]. transport into the mitochondria (carnitine), encoded by HGNC:1421.
- coenzyme A(4-) + alpha-linolenyl carnitine -> (R)-carnitine + alpha-linolenoyl-CoA in the mitochondrion. carnitine transferase, encoded by HGNC:2330.
- (R)-carnitine + gamma-linolenoyl-CoA(4-) -> coenzyme A(4-) + gamma-linolenyl carnitine in the cytoplasm. carnitine O-palmitoyltransferase, encoded by HGNC:18540 or HGNC:2328 or HGNC:2329.
- gamma-linolenyl carnitine [cytoplasm] -> gamma-linolenyl carnitine [mitochondrion]. transport into the mitochondria (carnitine), encoded by HGNC:1421.
- coenzyme A(4-) + gamma-linolenyl carnitine -> (R)-carnitine + gamma-linolenoyl-CoA(4-) in the mitochondrion. carnitine transferase, encoded by HGNC:2330.
- (R)-carnitine + pentadecanoyl Coenzyme A -> coenzyme A(4-) + pendtadenoyl carnitine in the cytoplasm. carnitine fatty-acyl transferase, encoded by HGNC:18540 or HGNC:2328 or HGNC:2329.
- pendtadenoyl carnitine [cytoplasm] -> pendtadenoyl carnitine [mitochondrion]. pentadecanoate transport into the mitochondria, encoded by HGNC:1421.
- coenzyme A(4-) + pendtadenoyl carnitine -> (R)-carnitine + pentadecanoyl Coenzyme A in the mitochondrion. pentadecanoate transport into the mitochondria, encoded by HGNC:2330.
- fatty acyl-CoA + (R)-carnitine -> O-acyl-L-carnitine + coenzyme A(4-) + 4 H+ in the cytoplasm. carnitine fatty-acyl transferase, encoded by HGNC:18540 or HGNC:2328 or HGNC:2329.
- O-acyl-L-carnitine [cytoplasm] -> O-acyl-L-carnitine [mitochondrion]. R group transport into the mitochondria, encoded by HGNC:1421.
- O-acyl-L-carnitine + coenzyme A(4-) + 4 H+ -> fatty acyl-CoA + (R)-carnitine in the mitochondrion. R group transport into the mitochondria, encoded by HGNC:2330.
- (R)-carnitine + (6Z,9Z,12Z,15Z)-octadecatetraenoyl-CoA(4-) -> coenzyme A(4-) + stearidonyl carnitine in the cytoplasm. carnitine O-palmitoyltransferase, encoded by HGNC:18540 or HGNC:2328 or HGNC:2329.
- stearidonyl carnitine [cytoplasm] -> stearidonyl carnitine [mitochondrion]. transport into the mitochondria (carnitine), encoded by HGNC:1421.
- coenzyme A(4-) + stearidonyl carnitine -> (R)-carnitine + (6Z,9Z,12Z,15Z)-octadecatetraenoyl-CoA(4-) in the mitochondrion. carnitine transferase, encoded by HGNC:2330.
- (R)-carnitine + (5Z,8Z,11Z,14Z,17Z)-icosapentaenoyl-CoA(4-) -> coenzyme A(4-) + Timnodonyl carnitine in the cytoplasm. carnitine O-palmitoyltransferase, encoded by HGNC:18540 or HGNC:2328 or HGNC:2329.
- Timnodonyl carnitine [cytoplasm] -> Timnodonyl carnitine [mitochondrion]. transport into the mitochondria (carnitine), encoded by HGNC:1421.
- coenzyme A(4-) + Timnodonyl carnitine -> (R)-carnitine + (5Z,8Z,11Z,14Z,17Z)-icosapentaenoyl-CoA(4-) in the mitochondrion. carnitine transferase, encoded by HGNC:2330.
- (R)-carnitine + myristoyl-CoA(4-) -> coenzyme A(4-) + O-tetradecanoyl-L-carnitine in the cytoplasm. carnitine acyltransferase I, encoded by HGNC:18540 or HGNC:2328 or HGNC:2329.
- (R)-carnitine + (11E)-octadecenoyl-CoA(4-) -> coenzyme A(4-) + (R)-oleoylcarnitine in the cytoplasm. carnitine O-palmitoyltransferase, encoded by HGNC:18540 or HGNC:2328 or HGNC:2329.
- (R)-oleoylcarnitine [cytoplasm] -> (R)-oleoylcarnitine [mitochondrion]. transport into the mitochondria (carnitine), encoded by HGNC:1421.
- coenzyme A(4-) + (R)-oleoylcarnitine -> (R)-carnitine + (11E)-octadecenoyl-CoA(4-) in the mitochondrion. carnitine transferase, encoded by HGNC:2330.
- coenzyme A(4-) + O-tetradecanoyl-L-carnitine -> (R)-carnitine + myristoyl-CoA(4-) in the mitochondrion. carnitine acyltransferase II, encoded by HGNC:2330.
- coenzyme A(4-) + stearoylcarnitine -> (R)-carnitine + stearoyl-CoA(4-) in the mitochondrion. carnitine acyltransferase II, encoded by HGNC:2330.
- coenzyme A(4-) + O-palmitoyl-L-carnitine -> (R)-carnitine + palmitoyl-CoA(4-) in the mitochondrion. carnitine acyltransferase II (EC 2.3.1.21), encoded by HGNC:2330.
- 2,6 dimethylheptanoyl carnitine [cytoplasm] <-> 2,6 dimethylheptanoyl carnitine [mitochondrion]. 2,6 dimethylheptanoyl crn transport, no gene assigned.

Subsystem: Carnitine shuttle